KBase model GCF_000018545.1: Exchange and demand reactions
Organism: Sinorhizobium fredii NGR234
107 reactions.

Boundary reactions, extracellular space, leaves the system: Gly-Gln; Amylotriose; BET; Gly-Cys; L-Aspartate; D-Mannitol; Ubiquinone-8; L-methionine R-oxide; Sulfoacetate; hexanesulfonate; Gly-Met; Taurine; Spermidine; Maltohexaose; L-Cysteate; gly-asp-L; N-Acetyl-D-glucosamine; Fumarate; Gly-Phe; Ornithine; Thyminose; Glycerol-3-phosphate; Isethionate; Thiamin; D-Methionine; Phenylpropanoate; Sorbitol; Hg2+; Sucrose; Maltose; Nitrite; MOPS; Ala-His; Ursin; Cys-Gly; H2S2O3; L-Malate; L-Glutamine; Ala-Gln; L-Valine; Cd2+; BIOT; L-alanylglycine; Ala-Leu; L-Methionine S-oxide; L-Glutamate; GLUM; L-Histidine; L-Arabinose; Pb; L-Methionine; CO2; Succinate; L-Arginine; Gly-Tyr; ala-L-asp-L; Gly-Leu; methanesulfonate; ala-L-glu-L; L-Lysine; Nitrate; Ferrichrome; gly-glu-L; met-L-ala-L; Xylose; L-Leucine; Ubiquinol-8; 4-Hydroxy-benzylalcohol; D-Ribose; gly-pro-L; PPi; Putrescine; TRHL; L-Proline; ethanesulfonate; Salicin; L-Isoleucine; Dulcose; D-Mannose; HYXN; butanesulfonate; Choline; ala-L-Thr-L; Fe(III)dicitrate; gly-asn-L; Citrate; D-Fructose.

Boundary reactions, extracellular space, both ways: Ca2+; O2; H+; Sulfate; Mn2+; Cl-; fe3; K+; Co2+; Phosphate; Cu2+; Zn2+; Mg; D-Glucose; NH3; Na+; H2O.

Boundary reactions, cytosol, leaves the system: Biomass; glycogen(n-1); S-Adenosyl-4-methylthio-2-oxobutanoate.